One subsystem of B_longum_NCC2705 (cumbof/muODE), a genome-scale metabolic model of an organism or community that the file does not name: 3 reactions and 4 genes.

- H2O + ATP → H+ + ADP + Phosphate in the cytosol. ATP phosphohydrolase (protein-secreting) (EC 7.1.2.2), encoded by NC_004307_2_1081 or NC_004307_2_1064 or NC_004307_2_1379.
- ATP + NH3 + UTP → 2 H+ + ADP + Phosphate + CTP in the cytosol. UTP:ammonia ligase(ADP-forming) (EC 6.3.4.2), encoded by NC_004307_2_561.
- H2O + ATP + L-Glutamine + UTP → 2 H+ + ADP + Phosphate + L-Glutamate + CTP in the cytosol. UTP:L-glutamine amido-ligase (ADP-forming) (EC 6.3.4.2), encoded by NC_004307_2_561.

Subsystem: UTP and CTP dephosphorylation II